One subsystem of KBase model GCF_000020545.1, a genome-scale metabolic model of Chlorobium phaeobacteroides BS1: 5 reactions and 7 genes.
The model file names no subsystems; reactions are grouped by the subsystem or pathway that their identifiers have in BiGG, VMH, KEGG or MetaCyc, so a group may be only a fragment of its pathway.

1. Biotin synthase, EC 2.8.1.6
   S-Adenosyl-L-methionine + S + Dethiobiotin → L-Methionine + H+ + BIOT + 5'-Deoxyadenosine  (cytosol)
   Genes: CPHAMN1_RS01070 and CPHAMN1_RS12150

2. 2C-methyl-D-erythritol 2,4 cyclodiphosphate dehydratase
   NADH + H+ + 2-C-methyl-D-erythritol2-4-cyclodiphosphate → H2O + NAD + 1-Hydroxy-2-methyl-2-butenyl 4-diphosphate  (cytosol)
   Genes: CPHAMN1_RS01575

3. thiazole phosphate synthesis
   ATP + L-Tyrosine + L-Cysteine + 1-deoxy-D-xylulose5-phosphate → H2O + CO2 + PPi + AMP + L-Alanine + 2 H+ + 4-Methyl-5--2-phosphoethyl-thiazole + 4-Hydroxy-benzylalcohol  (cytosol)
   Genes: CPHAMN1_RS07700 and CPHAMN1_RS03225 and CPHAMN1_RS03215 and CPHAMN1_RS11080

4. 4-amino-2-methyl-5-phosphomethylpyrimidine synthetase
   H2O + NAD + AIR → NADH + 2 Formate + 4 H+ + 4-Amino-5-phosphomethyl-2-methylpyrimidine  (cytosol)

5. S-adenosylmethione:2-demethylmenaquinone methyltransferase
   S-Adenosyl-L-methionine + 2-Demethylmenaquinone 8 → S-Adenosyl-homocysteine + H+ + Menaquinone 8  (cytosol)

Genes: CPHAMN1_RS01070, CPHAMN1_RS12150, CPHAMN1_RS01575, CPHAMN1_RS07700, CPHAMN1_RS03225, CPHAMN1_RS03215, CPHAMN1_RS11080

Subsystem: Cofactor and Prosthetic Group Biosynthesis